1407462.3 (emmamglass/PATHGENN): Starch and sucrose metabolism
Organism: Helicobacter pylori BM012A
4 reactions and 3 genes.
The model file names no subsystems; reactions are grouped by the subsystem or pathway that their identifiers have in BiGG, VMH, KEGG or MetaCyc, so a group may be only a fragment of its pathway.
Identifiers like deo:CAY53_10930 are KEGG genes, often of other species, which seem to stand in for this genome's matching genes.

- UDPglucuronate ⇌ UDPgalacturonate in the cytosol. UDP glucuronic epimerase (EC 5.1.3.6), encoded by deo:CAY53_10930.
- maltose-6-phosphate + H2O ⇌ ALPHA-D-GLUCOSE + 6-O-phosphonato-alpha-D-glucopyranose in the cytosol. Maltose-6'-phosphate 6-phosphoglucohydrolase (EC 3.2.1.122), encoded by elp:P12B_c3817.
- Trehalose 6-phosphate + H2O ⇌ ALPHA-D-GLUCOSE + 6-O-phosphonato-alpha-D-glucopyranose in the cytosol. Alpha,Alpha-Trehalose-6-Phosphate Phosphoglucohydrolase (EC 3.2.1.122), encoded by elp:P12B_c3817.
- beta-D-Glucose 1-phosphate ⇌ beta-D-Glucose 6-phosphate in the cytosol. beta-D-Glucose 1-phosphate 1,6-phosphomutase (EC 5.4.2.6), encoded by dds:Ddes_2045.